Cardiolipin Biosynthesis CL(10:0/14:1(9Z)/20:0/22:1(9Z)) (PW004673)

Organism: Saccharomyces cerevisiae S288C
Source: YMDB

Proteins
Probable 1-acyl-sn-glycerol-3-phosphate acyltransferase (SLC1, YDL052C, P33333); Glycerol-3-phosphate O-acyltransferase 1 (GPT1, YBL011W, P32784); Glycerol-3-phosphate O-acyltransferase 2 (GPT2, YKR067W, P36148); Lysophospholipid acyltransferase (ALE1, YOR175C, Q08548); CDP-diacylglycerol--glycerol-3-phosphate 3-phosphatidyltransferase (PGS1, YCL004W, P25578); Phosphatidate cytidylyltransferase (CDS1, YBR029C, P38221); Cardiolipin synthase (CRD1, YDL142C, Q07560); Lipase 5 (TGL5, YOR081C, Q12043); Lipase 4 (TGL4, YKR089C, P36165); Phosphatidylglycerophosphatase GEP4, mitochondrial (GEP4, YHR100C, P38812); Taz1p (N1NWI7); Cld1p (N1P9W4); Mitochondrial distribution and morphology protein 35 (MDM35, YKL053C-A, O60200); Mitochondrial distribution and morphology protein 10 (MDM10, YAL010C, P18409); Maintenance of mitochondrial morphology protein 1 (MMM1, YLL006W, P41800); Mitochondrial distribution and morphology protein 34 (MDM34, YGL219C, P53083); Phosphatidate cytidylyltransferase, mitochondrial (TAM41, YGR046W, P53230); Protein UPS1, mitochondrial (UPS1, YLR193C, Q05776); Lysophosphatidic acid:oleoyl-CoA acyltransferase 1 (LOA1, YPR139C, Q06508); Mitochondrial distribution and morphology protein 12 (MDM12, YOL009C, Q92328)

Metabolites
Coenzyme A; Glycerol 3-phosphate; Pyrophosphate; LPA(16:0/0:0); Cytidine triphosphate; Palmityl-CoA; Dihydroxyacetone phosphate; Cytidine monophosphate; NADPH; NADP; hexadec-2-enoyl-CoA; palmitoyl-CoA; hydron; water; phosphate; PA(16:0/16:1(9Z)); CL(10:0/14:1(9Z)/20:0/22:1(9Z)); 1-MLCL(0:0/10:0/14:1(9Z)/20:0); 2-MLCL(10:0/14:1(9Z)/20:0/0:0); CDP-DG(10:0/14:1(9Z)); CDP-DG(20:0/22:1(9Z)); PA(10:0/14:1(9Z)); PGP(16:0/16:0); PG(16:0/16:0); Glycerone phosphate

Reactions of these enzymes among the pathway's metabolites
1. PA(10:0/14:1(9Z)) + Hydrogen Ion + Cytidine triphosphate => Pyrophosphate + CDP-DG(10:0/14:1(9Z)); enzyme: Phosphatidate cytidylyltransferase (CDS1), Phosphatidate cytidylyltransferase, mitochondrial (TAM41)
2. CDP-DG(10:0/14:1(9Z)) + Glycerol 3-phosphate => PGP(16:0/16:0) + Hydrogen Ion + Cytidine monophosphate; enzyme: CDP-diacylglycerol--glycerol-3-phosphate 3-phosphatidyltransferase (PGS1)
3. PGP(16:0/16:0) + water => phosphate + PG(16:0/16:0); enzyme: Phosphatidylglycerophosphatase GEP4, mitochondrial (GEP4)
4. PG(16:0/16:0) + CDP-DG(20:0/22:1(9Z)) => Cytidine monophosphate + Hydrogen Ion + CL(10:0/14:1(9Z)/20:0/22:1(9Z)); enzyme: Cardiolipin synthase (CRD1)
5. CL(10:0/14:1(9Z)/20:0/22:1(9Z)) => 1-MLCL(0:0/10:0/14:1(9Z)/20:0); enzyme: Cld1p (N1P9W4)
6. 2-MLCL(10:0/14:1(9Z)/20:0/0:0) => CL(10:0/14:1(9Z)/20:0/22:1(9Z)); enzyme: Taz1p (N1NWI7)